AAA027L06Balanced (celawson87/reverseEcology): Isobutyryl-CoA to Propionyl-CoA Module|Isoleucine degradation|Branched chain amino acid degradation regulons
Organism: an organism or community that the file does not name
8 reactions and 1 gene.

1. Lauroyl-CoA:acetyl-CoA C-acyltransferase (rxn06510), EC 2.3.1.16
   Acetyl-CoA + Lauroyl-CoA <=> CoA + 3-Oxotetradecanoyl-CoA  (cytoplasm)
   Genes: kb|g.236160.CDS.826

2. Hexanoyl-CoA:acetyl-CoA C-acyltransferase (rxn03248), EC 2.3.1.16
   Acetyl-CoA + Hexanoyl-CoA <=> CoA + 3-Oxooctanoyl-CoA  (cytoplasm)
   Genes: kb|g.236160.CDS.826

3. Propanoyl-CoA:acetyl-CoA C-acyltransferase (rxn00676), EC 2.3.1.16
   Acetyl-CoA + Propionyl-CoA <=> CoA + 2-Methylacetoacetyl-CoA  (cytoplasm)
   Genes: kb|g.236160.CDS.826

4. myristoyl-CoA:acetylCoA C-myristoyltransferase (rxn02804), EC 2.3.1.16, 2.3.1.155
   Acetyl-CoA + Myristoyl-CoA <=> CoA + 3-Oxopalmitoyl-CoA  (cytoplasm)
   Genes: kb|g.236160.CDS.826

5. Acetyl-CoA:acetyl-CoA C-acetyltransferase (rxn00874), EC 2.3.1.9, 2.3.1.16
   Acetyl-CoA + Butyryl-CoA <=> CoA + 3-Oxohexanoyl-CoA  (cytoplasm)
   Genes: kb|g.236160.CDS.826

6. Decanoyl-CoA:acetyl-CoA C-acyltransferase (rxn03243), EC 2.3.1.16
   Acetyl-CoA + Decanoyl-CoA <=> CoA + 3-Oxododecanoyl-CoA  (cytoplasm)
   Genes: kb|g.236160.CDS.826

7. Acetyl-CoA:acetyl-CoA C-acetyltransferase (rxn00178), EC 2.3.1.16, 2.3.1.9
   2 Acetyl-CoA <=> CoA + Acetoacetyl-CoA  (cytoplasm)
   Genes: kb|g.236160.CDS.826

8. Octanoyl-CoA:acetyl-CoA C-acyltransferase (rxn02680), EC 2.3.1.16
   Acetyl-CoA + Octanoyl-CoA <=> CoA + 3-Oxodecanoyl-CoA  (cytoplasm)
   Genes: kb|g.236160.CDS.826